Vancomycin resistance - Limosilactobacillus fermentum IFO 3956
KEGG pathway lfe01502
Organism: Limosilactobacillus fermentum IFO 3956 (Prokaryotes > Bacteria > Bacilli > Limosilactobacillus)
Derived from the reference map by orthology, which does not show that the pathway is active here.
Class: Human Diseases > Drug resistance: antimicrobial

## Genes
LAF_0451: D-alanine-D-alanine ligase [K01921; EC 6.3.2.4]
LAF_0211: alanine racemase [K01775; EC 5.1.1.1]
LAF_0208: UDP-N-acetylmuramoylalanyl-D-glutamyl-2,6-diaminopimelate--D-alanyl-D-alanine ligase [K01929; EC 6.3.2.10]
LAF_0572: phospho-N-acetylmuramoyl-pentapeptide-transferase [K01000; EC 2.7.8.13]
LAF_0574: UDP-N-acetylglucosamine--N-acetylmuramyl-(pentapeptide) pyrophosphoryl-undecaprenol N-acetylglucosamine [K02563; EC 2.4.1.227]
